Pathway: Metabolic pathways - Rahnella sikkimica (part 8 of 9)
KEGG pathway rox01100
Organism: Rahnella sikkimica (Prokaryotes > Bacteria > Enterobacteria > Rahnella)
The steps and any description are KEGG's general ones. This genome's genes are matched to them by orthology.

## Further reactions
- dGDP <=> dGMP. ATP + dGMP <=> ADP + dGDP (R02090, EC 2.7.4.8). Catalysed by guanylate kinase: BV494_17040.
- dCDP <=> dCMP. ATP + dCMP <=> ADP + dCDP (R01665, EC 2.7.4.25). Catalysed by CMP/dCMP kinase: BV494_02665.
- 2-(alpha-D-Mannosyl)-3-phosphoglycerate <=> 2-O-(alpha-D-Mannosyl)-D-glycerate. 2-(alpha-D-Mannosyl)-3-phosphoglycerate + H2O <=> 2-O-(alpha-D-Mannosyl)-D-glycerate + Orthophosphate (R05790, EC 3.1.3.70). Catalysed by mannosyl-3-phosphoglycerate phosphatase: BV494_05730.
- L-Alanine <=> D-Alanine (R00401, EC 5.1.1.1). Catalysed by alanine racemase: BV494_04920, BV494_18610.
- Formate <=> CO2. Formate + NAD+ <=> H+ + CO2 + NADH (R00519, EC 1.17.1.9). Catalysed by formate dehydrogenase iron-sulfur subunit: BV494_16445; formate dehydrogenase subunit gamma: BV494_16440.
- 4-Guanidinobutanamide <=> 4-Guanidinobutanoate. 4-Guanidinobutanamide + H2O <=> 4-Guanidinobutanoate + Ammonia (R03180, EC 3.5.1.4). Catalysed by amidase: BV494_24255.
- 4-Guanidinobutanoate <=> 4-Aminobutanoate. L-Arginine + 4-Aminobutanoate <=> L-Ornithine + 4-Guanidinobutanoate (R01989, EC 2.1.4.1). Catalysed by glycine amidinotransferase: BV494_25605.
- L-Arginine <=> D-Arginine (R00567, EC 5.1.1.10). Catalysed by amino-acid racemase: BV494_00935.
- D-Arginine <=> 5-Guanidino-2-oxopentanoate. D-Arginine + 2-Oxo acid <=> 5-Guanidino-2-oxopentanoate + D-Amino acid (R02924, EC 2.6.1.21). Catalysed by D-alanine transaminase: BV494_06750.
- Indole <=> L-Tryptophan. L-Serine + Indole <=> L-Tryptophan + H2O (R00674, EC 4.2.1.20). Catalysed by tryptophan synthase alpha chain: BV494_03725; tryptophan synthase beta chain: BV494_03730.
- 3-Dehydroshikimate <=> Shikimate. Shikimate + PQQ <=> 3-Dehydroshikimate + PQQH2 (R02415, EC 1.1.5.8). Catalysed by quinate dehydrogenase (quinone): BV494_23725.
- Pyridoxal phosphate <=> Pyridoxamine phosphate. Pyridoxamine phosphate + H2O + Oxygen <=> Pyridoxal phosphate + Ammonia + Hydrogen peroxide (R00277, EC 1.4.3.5). Catalysed by pyridoxamine 5'-phosphate oxidase: BV494_08635.
- Pyridoxamine phosphate <=> Pyridoxamine. ATP + Pyridoxamine <=> ADP + Pyridoxamine phosphate (R02493, EC 2.7.1.35). Catalysed by pyridoxine kinase: BV494_08625.
- D-Glucono-1,5-lactone <=> D-Glucose. D-Glucose + Quinone <=> D-Glucono-1,5-lactone + Hydroquinone (R00305, EC 1.1.5.9). Catalysed by glucose dehydrogenase: BV494_05650, BV494_23015.
- D-Glucono-1,5-lactone <=> D-Glucose. D-Glucose + Ubiquinone <=> D-Glucono-1,5-lactone + Ubiquinol (R06620, EC 1.1.5.2). Catalysed by quinoprotein glucose dehydrogenase: BV494_23460.
- D-Gluconic acid <=> 6-Phospho-D-gluconate. ATP + D-Gluconic acid <=> ADP + 6-Phospho-D-gluconate (R01737, EC 2.7.1.12). Catalysed by gluconokinase: idnK (BV494_15730).
- 2-Dehydro-3-deoxy-D-gluconate <=> (4S)-4,6-Dihydroxy-2,5-dioxohexanoate. 2-Dehydro-3-deoxy-D-gluconate + NAD+ <=> (4S)-4,6-Dihydroxy-2,5-dioxohexanoate + NADH + H+ (R01542, EC 1.1.1.127). Catalysed by 2-dehydro-3-deoxy-D-gluconate 5-dehydrogenase: BV494_09000, BV494_21775.
- O-Phospho-L-serine <=> L-Cysteine. O-Phospho-L-serine + Hydrogen sulfide <=> L-Cysteine + Orthophosphate (R07274, EC 2.5.1.47). Catalysed by cysteine synthase: BV494_00795, BV494_11815.
- Thiamine <=> Thiamin monophosphate. ATP + Thiamine <=> ADP + Thiamin monophosphate (R02134, EC 2.7.1.89). Catalysed by thiamine kinase: BV494_09660.
- Thymine <=> Thymidine. Thymidine + Orthophosphate <=> Thymine + 2-Deoxy-D-ribose 1-phosphate (R01570, EC 2.4.2.2, 2.4.2.4). Catalysed by thymidine phosphorylase: BV494_13880; purine/pyrimidine-nucleoside phosphorylase: BV494_12095.
- Thymidine <=> dTMP. ATP + Thymidine <=> ADP + dTMP (R01567, EC 2.7.1.21). Catalysed by thymidine kinase: BV494_03625.
- dTTP <=> dTMP. dTTP + H2O <=> dTMP + Diphosphate (R11323, EC 3.6.1.9, 3.6.1.-). Catalysed by nucleoside triphosphate diphosphatase: BV494_20170; nucleoside triphosphate pyrophosphatase: BV494_18915.
- dTMP <=> Thymine. dTMP + H2O <=> Thymine + 2-Deoxy-D-ribose 1-phosphate (R12956, EC 3.2.2.10). Catalysed by pyrimidine/purine-5'-nucleotide nucleosidase: BV494_21215.
- Thymidine <=> dTMP. dTMP + H2O <=> Thymidine + Orthophosphate (R01569, EC 3.1.3.5, 3.1.3.89). Catalysed by 5'-nucleotidase: BV494_11045; 5'/3'-nucleotidase: BV494_20265; 5'-deoxynucleotidase: BV494_01600.
- 7,8-Diaminononanoate <=> 8-Amino-7-(carboxyamino)nonanoate. 7,8-Diaminononanoate + CO2 <=> 8-Amino-7-(carboxyamino)nonanoate (R12933, EC 6.3.3.3). Catalysed by dethiobiotin synthetase: BV494_06410, BV494_10550.
- 3-Hydroxypimeloyl-CoA <=> 3-Oxopimeloyl-CoA. 3-Hydroxypimeloyl-CoA + NAD+ <=> 3-Oxopimeloyl-CoA + NADH + H+ (R05305, EC 1.1.1.35). Catalysed by 3-hydroxyacyl-CoA dehydrogenase / enoyl-CoA hydratase / 3-hydroxybutyryl-CoA epimerase: BV494_01335; 3-hydroxyacyl-CoA dehydrogenase / enoyl-CoA hydratase / 3-hydroxybutyryl-CoA epimerase / enoyl-CoA isomerase: BV494_18235.
- 3-Oxopimeloyl-CoA <=> Glutaryl-CoA. 3-Oxopimeloyl-CoA + CoA <=> Glutaryl-CoA + Acetyl-CoA (R05586, EC 2.3.1.16). Catalysed by acetyl-CoA acyltransferase: BV494_01330, BV494_18230.
- Biotin <=> Biotinyl-5'-AMP. ATP + Biotin <=> Diphosphate + Biotinyl-5'-AMP (R01074, EC 6.3.4.15). Catalysed by BirA family transcriptional regulator, biotin operon repressor / biotin---[acetyl-CoA-carboxylase] ligase: BV494_18285.
- Biotinyl-5'-AMP <=> Holo-[carboxylase]. Biotinyl-5'-AMP + Apo-[carboxylase] <=> AMP + Holo-[carboxylase] (R05145, EC 6.3.4.15). Catalysed by BirA family transcriptional regulator, biotin operon repressor / biotin---[acetyl-CoA-carboxylase] ligase: BV494_18285.
- Urea <=> Urea-1-carboxylate. ATP + Urea + HCO3- <=> ADP + Orthophosphate + Urea-1-carboxylate (R00774, EC 6.3.4.6). Catalysed by urea/guanidine carboxylase: BV494_16305.
- Urea-1-carboxylate <=> CO2. Urea-1-carboxylate + H2O <=> 2 CO2 + 2 Ammonia (R00005, EC 3.5.1.54). Catalysed by allophanate hydrolase: BV494_16300.
- HCO3- <=> CO2. HCO3- + H+ <=> CO2 + H2O (R10092, EC 4.2.1.1). Catalysed by carbonic anhydrase: BV494_13215, BV494_15965, BV494_22555; carbonic anhydrase: BV494_18850.
- Starch <=> Dextrin. Starch <=> Dextrin + Maltose (R02112, EC 3.2.1.1). Catalysed by alpha-amylase: BV494_21800.
- Maltodextrin <=> Maltose. Maltodextrin + H2O <=> Maltose (R11262, EC 3.2.1.1). Catalysed by alpha-amylase: BV494_21800.
- Maltose <=> D-Glucose. Maltose + H2O <=> 2 D-Glucose (R00028, EC 3.2.1.20). Catalysed by alpha-glucosidase: BV494_00540.
- Maltose <=> D-Glucose. Amylose + n D-Glucose <=> n Maltose (R05196, EC 2.4.1.25). Catalysed by 4-alpha-glucanotransferase: BV494_14070, BV494_15575.
- Tetrahydrobiopterin <=> 7,8-Dihydrobiopterin. Tetrahydrobiopterin + NADP+ <=> 7,8-Dihydrobiopterin + NADPH + H+ (R11765, EC 1.5.1.3). Catalysed by dihydrofolate reductase: folA.
- O-Acetyl-L-serine <=> S-Sulfo-L-cysteine. O-Acetyl-L-serine + Thiosulfate <=> S-Sulfo-L-cysteine + Acetate (R03132, EC 2.5.1.144). Catalysed by S-sulfo-L-cysteine synthase (O-acetyl-L-serine-dependent): BV494_00765.
- Naringenin <=> Naringenin 7-O-beta-D-glucoside. Naringenin 7-O-beta-D-glucoside + H2O <=> Naringenin + beta-D-Glucose (R13081, EC 3.2.1.21). Catalysed by beta-glucosidase: BV494_04285, BV494_14090.
- L-2,4-Diaminobutanoate <=> 1,3-Diaminopropane. L-2,4-Diaminobutanoate <=> 1,3-Diaminopropane + CO2 (R07650, EC 4.1.1.86). Catalysed by L-2,4-diaminobutyrate decarboxylase: BV494_04395, BV494_22645.
- (S)-4-Hydroxymandelonitrile <=> Dhurrin. Dhurrin + H2O <=> (S)-4-Hydroxymandelonitrile + beta-D-Glucose (R10035, EC 3.2.1.21). Catalysed by beta-glucosidase: BV494_04285, BV494_14090.
- Reduced FMN <=> FMN. Reduced FMN + NADP+ <=> FMN + NADPH + H+ (R05706, EC 1.5.1.38). Catalysed by FMN reductase: BV494_02810.
- Reduced FMN <=> Prenylated FMNH2. Dimethylallyl phosphate + Reduced FMN <=> Prenylated FMNH2 + Orthophosphate (R11225, EC 2.5.1.129). Catalysed by flavin prenyltransferase: BV494_01490, BV494_22885.
- L-Ribulose 5-phosphate <=> L-Ribulose. ATP + L-Ribulose <=> ADP + L-Ribulose 5-phosphate (R02439, EC 2.7.1.16). Catalysed by L-ribulokinase: BV494_06375.
- S-(Hydroxymethyl)glutathione <=> S-Formylglutathione. S-(Hydroxymethyl)glutathione + NAD+ <=> S-Formylglutathione + NADH + H+ (R06983, EC 1.1.1.284). Catalysed by S-(hydroxymethyl)glutathione dehydrogenase / alcohol dehydrogenase: BV494_02380.
- S-Formylglutathione <=> Formate. S-Formylglutathione + H2O <=> Formate + Glutathione (R00527, EC 3.1.2.12). Catalysed by S-formylglutathione hydrolase: BV494_02375.
- Molybdoenzyme molybdenum cofactor <=> Guanylyl molybdenum cofactor. Molybdoenzyme molybdenum cofactor + GTP <=> Guanylyl molybdenum cofactor + Diphosphate (R11581, EC 2.7.7.77). Catalysed by molybdenum cofactor guanylyltransferase: mobA (BV494_16915).
- Molybdoenzyme molybdenum cofactor <=> Cytidylyl molybdenum cofactor. Molybdoenzyme molybdenum cofactor + CTP <=> Cytidylyl molybdenum cofactor + Diphosphate (R11582, EC 2.7.7.76). Catalysed by molybdenum cofactor cytidylyltransferase: BV494_09630.
- Ureidoacrylate <=> Aminoacrylate. Ureidoacrylate + H2O <=> Aminoacrylate + Carbamate (R09980, EC 3.5.1.110). Catalysed by ureidoacrylate peracid hydrolase: BV494_10025.
- 5-Oxoproline <=> L-Glutamate. ATP + 5-Oxoproline + 2 H2O <=> ADP + Orthophosphate + L-Glutamate (R00251, EC 3.5.2.9). Catalysed by 5-oxoprolinase (ATP-hydrolysing) subunit A: BV494_10890, BV494_22455; 5-oxoprolinase (ATP-hydrolysing) subunit B: BV494_10900; 5-oxoprolinase (ATP-hydrolysing) subunit C: BV494_10895, BV494_22435.
- Propanoate <=> Propanoyl-CoA. ATP + Propanoate + CoA <=> AMP + Diphosphate + Propanoyl-CoA (R00925, EC 6.2.1.1). Catalysed by acetyl-CoA synthetase: BV494_14815.
- Propanoate <=> Propanoyl phosphate. ATP + Propanoate <=> ADP + Propanoyl phosphate (R01353, EC 2.7.2.1). Catalysed by acetate kinase: BV494_01575.
- D-Tagatose 6-phosphate <=> D-Tagatose 1,6-bisphosphate. D-Tagatose 6-phosphate + ATP <=> D-Tagatose 1,6-bisphosphate + ADP (R03236, EC 2.7.1.11). Catalysed by 6-phosphofructokinase 1: BV494_17375; 6-phosphofructokinase 2: BV494_20750.
- D-Tagatose 1,6-bisphosphate <=> D-Glyceraldehyde 3-phosphate. D-Tagatose 1,6-bisphosphate <=> Glycerone phosphate + D-Glyceraldehyde 3-phosphate (R01069, EC 4.1.2.40). Catalysed by tagatose 1,6-diphosphate aldolase GatY/KbaY: BV494_12385; D-tagatose-1,6-bisphosphate aldolase subunit GatZ/KbaZ: BV494_12360.
- D-Tagatose 6-phosphate <=> D-Tagatose 1,6-bisphosphate. CTP + D-Tagatose 6-phosphate <=> CDP + D-Tagatose 1,6-bisphosphate (R03237, EC 2.7.1.11). Catalysed by 6-phosphofructokinase 1: BV494_17375; 6-phosphofructokinase 2: BV494_20750.
- D-Tagatose 6-phosphate <=> D-Tagatose 1,6-bisphosphate. UTP + D-Tagatose 6-phosphate <=> UDP + D-Tagatose 1,6-bisphosphate (R03238, EC 2.7.1.11). Catalysed by 6-phosphofructokinase 1: BV494_17375; 6-phosphofructokinase 2: BV494_20750.
- D-Tagatose 6-phosphate <=> D-Tagatose 1,6-bisphosphate. ITP + D-Tagatose 6-phosphate <=> IDP + D-Tagatose 1,6-bisphosphate (R03239, EC 2.7.1.11). Catalysed by 6-phosphofructokinase 1: BV494_17375; 6-phosphofructokinase 2: BV494_20750.
- myo-Inositol 4-phosphate <=> myo-Inositol. myo-Inositol 4-phosphate + H2O <=> myo-Inositol + Orthophosphate (R01186, EC 3.1.3.25). Catalysed by myo-inositol-1(or 4)-monophosphatase: BV494_00435, BV494_18765.
- Glycerone <=> Glycerone phosphate. Phosphoenolpyruvate + Glycerone <=> Pyruvate + Glycerone phosphate (R01012, EC 2.7.1.121). Catalysed by phosphoenolpyruvate---glycerone phosphotransferase subunit DhaK: BV494_03190; phosphoenolpyruvate---glycerone phosphotransferase subunit DhaL: BV494_03185; phosphoenolpyruvate---glycerone phosphotransferase subunit DhaM: BV494_03180.
- Glycerone <=> Glycerol. Glycerol + NAD+ <=> Glycerone + NADH + H+ (R01034, EC 1.1.1.6). Catalysed by glycerol dehydrogenase: gldA (BV494_03200).
- 4-Aminobutyraldehyde <=> 4-Aminobutanoate. 4-Aminobutyraldehyde + NADP+ + H2O <=> 4-Aminobutanoate + NADPH + H+ (R01986, EC 1.2.1.3). Catalysed by aldehyde dehydrogenase (NAD+): BV494_18695.
- 4-Aminobutyraldehyde <=> 4-Aminobutanoate. 4-Aminobutyraldehyde + NAD+ + H2O <=> 4-Aminobutanoate + NADH + H+ (R02549, EC 1.2.1.19, 1.2.1.3). Catalysed by aldehyde dehydrogenase (NAD+): BV494_18695; aminobutyraldehyde dehydrogenase: BV494_23765, BV494_23790.
- Putrescine <=> N-Acetylputrescine. Acetyl-CoA + Putrescine <=> CoA + N-Acetylputrescine (R01154, EC 2.3.1.57). Catalysed by diamine N-acetyltransferase: BV494_11480.
- Spermidine <=> 1,3-Diaminopropane + 4-Aminobutyraldehyde. Spermidine + Oxygen + H2O <=> 1,3-Diaminopropane + 4-Aminobutyraldehyde + Hydrogen peroxide (R01914, EC 1.5.99.6). Catalysed by spermidine dehydrogenase: BV494_20915.
- Spermidine <=> 1,3-Diaminopropane + 4-Aminobutyraldehyde. Spermidine + Acceptor + H2O <=> 1,3-Diaminopropane + 4-Aminobutyraldehyde + Reduced acceptor (R01915, EC 1.5.99.6). Catalysed by spermidine dehydrogenase: BV494_20915.
- 3,4-Dihydroxymandelaldehyde <=> 3,4-Dihydroxyphenylethyleneglycol. 3,4-Dihydroxyphenylethyleneglycol + NAD+ <=> 3,4-Dihydroxymandelaldehyde + NADH + H+ (R04880, EC 1.1.1.1). Catalysed by S-(hydroxymethyl)glutathione dehydrogenase / alcohol dehydrogenase: BV494_02380; acetaldehyde dehydrogenase / alcohol dehydrogenase: BV494_03630; alcohol dehydrogenase, propanol-preferring: BV494_09100; alcohol dehydrogenase: BV494_13995.
- Creatinine <=> Creatine. Creatinine + H2O <=> Creatine (R01884, EC 3.5.2.10). Catalysed by creatinine amidohydrolase: BV494_03985.
- Creatinine <=> N-Methylhydantoin. Creatinine + H2O <=> N-Methylhydantoin + Ammonia (R02922, EC 3.5.4.21). Catalysed by cytosine/creatinine deaminase: BV494_03995, BV494_15310.
- L-Glutamate 5-semialdehyde <=> L-Glutamate. L-Glutamate 5-semialdehyde + NAD+ + H2O <=> L-Glutamate + NADH + H+ (R00245, EC 1.2.1.88). Catalysed by RHH-type transcriptional regulator, proline utilization regulon repressor / proline dehydrogenase / delta 1-pyrroline-5-carboxylate dehydrogenase: putA.
- 3'-Phosphoadenylyl sulfate <=> Adenylyl sulfate. 3'-Phosphoadenylyl sulfate + H2O <=> Adenylyl sulfate + Orthophosphate (R00508, EC 3.1.3.7). Catalysed by 3'(2'), 5'-bisphosphate nucleotidase: BV494_14500.
- Parapyruvate <=> Pyruvate. Parapyruvate <=> 2 Pyruvate (R00008, EC 4.1.3.17). Catalysed by 4-hydroxy-4-methyl-2-oxoglutarate aldolase: BV494_03505.
- Galactitol <=> Galactitol 1-phosphate. Galactitol + Protein N(pi)-phospho-L-histidine <=> Galactitol 1-phosphate + Protein histidine (R05570, EC 2.7.1.200). Catalysed by galactitol PTS system EIIA component: BV494_12365; galactitol PTS system EIIB component: BV494_12370.
- Galactitol 1-phosphate <=> D-Tagatose 6-phosphate. Galactitol 1-phosphate + NAD+ <=> D-Tagatose 6-phosphate + NADH + H+ (R05571, EC 1.1.1.251). Catalysed by galactitol-1-phosphate 5-dehydrogenase: BV494_12380.
- D-Galactose <=> D-Tagatose (R13545, EC 5.3.1.4). Catalysed by L-arabinose isomerase: BV494_06380.
- Lactose <=> alpha-D-Glucose + D-Galactose. Lactose + H2O <=> alpha-D-Glucose + D-Galactose (R01678, EC 3.2.1.23). Catalysed by beta-galactosidase: lacZ (BV494_12640); evolved beta-galactosidase subunit alpha: BV494_16070; evolved beta-galactosidase subunit beta: BV494_16075.
- Raffinose <=> Sucrose. Raffinose + H2O <=> D-Galactose + Sucrose (R01103, EC 3.2.1.22). Catalysed by alpha-galactosidase: BV494_16570.
- Raffinose <=> Melibiose. Raffinose + H2O <=> Melibiose + D-Fructose (R02410, EC 3.2.1.26). Catalysed by beta-fructofuranosidase: BV494_22070, BV494_22960.
- Melibiose <=> D-Glucose. Melibiose + H2O <=> D-Galactose + D-Glucose (R01101, EC 3.2.1.22). Catalysed by alpha-galactosidase: BV494_16570.
- Stachyose <=> D-Gal alpha 1->6D-Gal alpha 1->6D-Glucose. Stachyose + H2O <=> D-Gal alpha 1->6D-Gal alpha 1->6D-Glucose + D-Fructose (R03635, EC 3.2.1.26). Catalysed by beta-fructofuranosidase: BV494_22070, BV494_22960.
- D-Gal alpha 1->6D-Gal alpha 1->6D-Glucose <=> D-Galactose. D-Gal alpha 1->6D-Gal alpha 1->6D-Glucose + H2O <=> D-Galactose + Melibiose (R05549, EC 3.2.1.22). Catalysed by alpha-galactosidase: BV494_16570.
- Raffinose <=> Stachyose. Stachyose + H2O <=> Raffinose + D-Galactose (R03634, EC 3.2.1.22). Catalysed by alpha-galactosidase: BV494_16570.
- sn-Glycerol 3-phosphate <=> Glycerone phosphate. sn-Glycerol 3-phosphate + NAD+ <=> Glycerone phosphate + NADH + H+ (R00842, EC 1.1.1.94). Catalysed by glycerol-3-phosphate dehydrogenase (NAD(P)+): BV494_17345.
- sn-Glycerol 3-phosphate <=> Glycerone phosphate. sn-Glycerol 3-phosphate + NADP+ <=> Glycerone phosphate + NADPH + H+ (R00844, EC 1.1.1.94). Catalysed by glycerol-3-phosphate dehydrogenase (NAD(P)+): BV494_17345.
- sn-Glycerol 3-phosphate <=> Glycerol. ATP + Glycerol <=> ADP + sn-Glycerol 3-phosphate (R00847, EC 2.7.1.30). Catalysed by glycerol kinase: BV494_17415.
- sn-Glycerol 3-phosphate <=> Glycerone phosphate. sn-Glycerol 3-phosphate + FAD <=> Glycerone phosphate + FADH2 (R00848, EC 1.1.5.3). Catalysed by glycerol-3-phosphate dehydrogenase: BV494_15655.
- sn-Glycerol 3-phosphate <=> 1-Acyl-sn-glycerol 3-phosphate. Acyl phosphate + sn-Glycerol 3-phosphate <=> 1-Acyl-sn-glycerol 3-phosphate + Orthophosphate (R12241, EC 2.3.1.275). Catalysed by acyl phosphate:glycerol-3-phosphate acyltransferase: BV494_19945.
- 1-Organyl-2-lyso-sn-glycero-3-phosphocholine <=> 1-Radyl-2-acyl-sn-glycero-3-phosphocholine. 1-Radyl-2-acyl-sn-glycero-3-phosphocholine + H2O <=> 1-Organyl-2-lyso-sn-glycero-3-phosphocholine + Carboxylate (R07387, EC 3.1.1.4). Catalysed by phospholipase A1/A2: BV494_17885.
- 1,2-Diacyl-sn-glycerol <=> Phosphatidate. ATP + 1,2-Diacyl-sn-glycerol <=> ADP + Phosphatidate (R02240, EC 2.7.1.107). Catalysed by diacylglycerol kinase (ATP): BV494_18570.
- N-Acetyl-D-glucosamine 6-phosphate <=> D-Glucosamine 6-phosphate. N-Acetyl-D-glucosamine 6-phosphate + H2O <=> D-Glucosamine 6-phosphate + Acetate (R02059, EC 3.5.1.25). Catalysed by N-acetylglucosamine-6-phosphate deacetylase: BV494_11035.
- N-Acetyl-D-glucosamine 6-phosphate <=> N-Acetylmuramic acid 6-phosphate. (R)-Lactate + N-Acetyl-D-glucosamine 6-phosphate <=> N-Acetylmuramic acid 6-phosphate + H2O (R08555, EC 4.2.1.126). Catalysed by N-acetylmuramic acid 6-phosphate etherase: BV494_12195.
- Lactosylceramide <=> Globotriaosylceramide. H2O + Globotriaosylceramide <=> D-Galactose + Lactosylceramide (R05961, EC 3.2.1.22). Catalysed by alpha-galactosidase: BV494_16570.
- Pectate <=> D-Galacturonate. Pectate + H2O <=> D-Galacturonate + Pectate (R01982, EC 3.2.1.15). Catalysed by polygalacturonase: BV494_23425.
- Pectate <=> 4-(4-Deoxy-alpha-D-gluc-4-enuronosyl)-D-galacturonate. Pectate <=> 4-(4-Deoxy-alpha-D-gluc-4-enuronosyl)-D-galacturonate + Pectate (R02361, EC 4.2.2.9). Catalysed by pectate disaccharide-lyase: BV494_21955.
- 4-(4-Deoxy-alpha-D-gluc-4-enuronosyl)-D-galacturonate <=> 5-Dehydro-4-deoxy-D-glucuronate. 4-(4-Deoxy-alpha-D-gluc-4-enuronosyl)-D-galacturonate <=> 2 5-Dehydro-4-deoxy-D-glucuronate (R04382, EC 4.2.2.6). Catalysed by oligogalacturonide lyase: BV494_21790.
- 5-Dehydro-4-deoxy-D-glucuronate <=> (4S)-4,6-Dihydroxy-2,5-dioxohexanoate (R04383, EC 5.3.1.17). Catalysed by 4-deoxy-L-threo-5-hexosulose-uronate ketol-isomerase: BV494_08995.
- Digalacturonate <=> 4-Deoxy-L-threo-hex-4-enopyranuronate. Digalacturonate <=> 4-Deoxy-L-threo-hex-4-enopyranuronate + D-Galacturonate (R13198, EC 4.2.2.6). Catalysed by oligogalacturonide lyase: BV494_21790.
- 4-Deoxy-L-threo-hex-4-enopyranuronate <=> 5-Dehydro-4-deoxy-D-glucuronate (R13196, EC 4.2.99.25). Catalysed by unsaturated pyranuronate lyase: BV494_21785.
- Ethanolamine <=> Acetaldehyde. Ethanolamine <=> Acetaldehyde + Ammonia (R00749, EC 4.3.1.7). Catalysed by ethanolamine ammonia-lyase large subunit: BV494_00845; ethanolamine ammonia-lyase small subunit: BV494_00850.
- CDP-diacylglycerol <=> Phosphatidylglycerophosphate. CDP-diacylglycerol + sn-Glycerol 3-phosphate <=> CMP + Phosphatidylglycerophosphate (R01801, EC 2.7.8.5). Catalysed by CDP-diacylglycerol---glycerol-3-phosphate 3-phosphatidyltransferase: BV494_09960.
- Phosphatidylglycerophosphate <=> Phosphatidylglycerol. Phosphatidylglycerophosphate + H2O <=> Phosphatidylglycerol + Orthophosphate (R02029, EC 3.1.3.27). Catalysed by phosphatidylglycerophosphatase A: BV494_11965; phosphatidylglycerophosphatase B: BV494_03830.
- Cardiolipin <=> Phosphatidylglycerol. 2 Phosphatidylglycerol <=> Cardiolipin + Glycerol (R07390, EC 2.7.8.-). Catalysed by cardiolipin synthase A/B: BV494_03670.
- D-Glucose 6-phosphate <=> D-Glucose. ATP + D-Glucose <=> ADP + D-Glucose 6-phosphate (R00299, EC 2.7.1.2). Catalysed by glucokinase: BV494_00945.
- D-Glucose 6-phosphate <=> D-Fructose 6-phosphate (R00771, EC 5.3.1.9). Catalysed by glucose-6-phosphate isomerase: BV494_18545.
- D-Ornithine <=> 5-Amino-2-oxopentanoic acid. D-Ornithine + 2-Oxo acid <=> 5-Amino-2-oxopentanoic acid + D-Amino acid (R02459, EC 2.6.1.21). Catalysed by D-alanine transaminase: BV494_06750.
- Lactosylceramide <=> Glucosylceramide. Lactosylceramide + H2O <=> Glucosylceramide + D-Galactose (R03355, EC 3.2.1.23). Catalysed by beta-galactosidase: lacZ.
- Glutathione <=> Cys-Gly. Glutathione + H2O <=> Cys-Gly + L-Glutamate (R00494, EC 3.4.19.13). Catalysed by gamma-glutamyltranspeptidase / glutathione hydrolase: BV494_06655, BV494_12035.
- Cys-Gly <=> Glycine + L-Cysteine. Cys-Gly + H2O <=> L-Cysteine + Glycine (R00899, EC 3.4.11.1, 3.4.11.2, 3.4.11.23, 3.4.13.-). Catalysed by leucyl aminopeptidase: BV494_19550; aminopeptidase N: BV494_02785; dipeptidase D: BV494_00055; PepB aminopeptidase: BV494_00455.
- Glutathione <=> (5-L-Glutamyl)-L-amino acid. Glutathione + L-Amino acid <=> Cys-Gly + (5-L-Glutamyl)-L-amino acid (R01262, EC 2.3.2.2). Catalysed by gamma-glutamyltranspeptidase / glutathione hydrolase: BV494_06655, BV494_12035.
- Glutathione <=> R-S-Glutathione. RX + Glutathione <=> Halide + R-S-Glutathione (R03522, EC 2.5.1.18). Catalysed by glutathione S-transferase: BV494_07245, BV494_08620, BV494_16360, BV494_18645, BV494_18735, BV494_18780.
- R-S-Glutathione <=> R-S-Cysteinylglycine. R-S-Glutathione + H2O <=> R-S-Cysteinylglycine + L-Glutamate (R03916, EC 2.3.2.2). Catalysed by gamma-glutamyltranspeptidase / glutathione hydrolase: BV494_06655, BV494_12035.
- R-S-Cysteinylglycine <=> S-Substituted L-cysteine. R-S-Cysteinylglycine + H2O <=> S-Substituted L-cysteine + Glycine (R04951, EC 3.4.11.1, 3.4.11.2, 3.4.11.23, 3.4.13.-). Catalysed by leucyl aminopeptidase: BV494_19550; aminopeptidase N: BV494_02785; dipeptidase D: BV494_00055; PepB aminopeptidase: BV494_00455.
- Glutathione disulfide <=> Glutathione. 2 Glutathione + NADP+ <=> Glutathione disulfide + NADPH + H+ (R00115, EC 1.8.1.7). Catalysed by glutathione reductase (NADPH): BV494_15900.
- Glutathione <=> 5-Oxoproline + Cys-Gly. Glutathione <=> Cys-Gly + 5-Oxoproline (R11861, EC 4.3.2.7). Catalysed by glutathione-specific gamma-glutamylcyclotransferase: BV494_06870.
- Glutathione disulfide <=> Glutathione. Hydrogen peroxide + 2 Glutathione <=> Glutathione disulfide + 2 H2O (R00274, EC 1.11.1.9). Catalysed by glutathione peroxidase: BV494_08920, BV494_22990.
- Glutathione disulfide <=> Glutathione. 2 Glutathione + ROOH <=> Glutathione disulfide + H2O + ROH (R12578, EC 1.11.1.27). Catalysed by glutathione-dependent peroxiredoxin: BV494_17525.
- Peptide <=> L-Proline. Peptide + H2O <=> L-Proline + Peptide (R00135, EC 3.4.11.5). Catalysed by proline iminopeptidase: BV494_09360.
- 4-Carboxy-4-hydroxy-2-oxoadipate <=> Oxaloacetate. 4-Carboxy-4-hydroxy-2-oxoadipate <=> Oxaloacetate + Pyruvate (R00350, EC 4.1.3.17). Catalysed by 4-hydroxy-4-methyl-2-oxoglutarate aldolase: BV494_03505.
- 4-Hydroxy-2-oxoglutarate <=> Glyoxylate. 4-Hydroxy-2-oxoglutarate <=> Pyruvate + Glyoxylate (R00470, EC 4.1.3.42). Catalysed by 2-dehydro-3-deoxyphosphogluconate aldolase / (4S)-4-hydroxy-2-oxoglutarate aldolase: BV494_04415.
- L-Asparagine <=> L-Aspartate. L-Asparagine + H2O <=> L-Aspartate + Ammonia (R00485, EC 3.5.1.1). Catalysed by L-asparaginase: BV494_04995; L-asparaginase / beta-aspartyl-peptidase: BV494_02345.
- L-Asparagine <=> L-Aspartate. ATP + L-Aspartate + L-Glutamine + H2O <=> AMP + Diphosphate + L-Asparagine + L-Glutamate (R00578, EC 6.3.5.4). Catalysed by asparagine synthase (glutamine-hydrolysing): asnB (BV494_11050).
- ITP <=> IDP. ITP + H2O <=> IDP + Orthophosphate (R00719, EC 3.6.1.73). Catalysed by inosine/xanthosine triphosphatase: BV494_13800.
- ITP <=> IMP. ITP + H2O <=> IMP + Diphosphate (R00720, EC 3.6.1.66). Catalysed by XTP/dITP diphosphohydrolase: BV494_12755; nucleoside triphosphate diphosphatase: BV494_20170.
- ITP <=> IDP. ATP + IDP <=> ADP + ITP (R00722, EC 2.7.4.6). Catalysed by nucleoside-diphosphate kinase: BV494_00465.
- Ethanol <=> Acetaldehyde. Ethanol + NADP+ <=> Acetaldehyde + NADPH + H+ (R00746, EC 1.1.1.2). Catalysed by alcohol/geraniol dehydrogenase (NADP+): BV494_20080; alcohol dehydrogenase (NADP+): BV494_04190, BV494_05150.
- Ethanol <=> Acetaldehyde. Ethanol + NAD+ <=> Acetaldehyde + NADH + H+ (R00754, EC 1.1.1.1). Catalysed by S-(hydroxymethyl)glutathione dehydrogenase / alcohol dehydrogenase: BV494_02380; acetaldehyde dehydrogenase / alcohol dehydrogenase: BV494_03630; alcohol dehydrogenase, propanol-preferring: BV494_09100; alcohol dehydrogenase: BV494_13995.
- D-Sorbitol <=> D-Fructose. D-Sorbitol + NAD+ <=> D-Fructose + NADH + H+ (R00875, EC 1.1.1.14). Catalysed by L-iditol 2-dehydrogenase: BV494_04870.
- D-Ribose <=> D-Ribose 5-phosphate. ATP + D-Ribose <=> ADP + D-Ribose 5-phosphate (R01051, EC 2.7.1.15). Catalysed by ribokinase: BV494_00265, BV494_12505, BV494_16875, BV494_20890.
- ADP-ribose <=> D-Ribose 5-phosphate. ADP-ribose + H2O <=> AMP + D-Ribose 5-phosphate (R01054, EC 3.6.1.13, 3.6.1.-). Catalysed by ADP-ribose diphosphatase: BV494_20025; ADP compounds hydrolase: BV494_15400.
- Butanal <=> Butanoyl-CoA. Butanal + CoA + NAD+ <=> Butanoyl-CoA + NADH + H+ (R01172, EC 1.2.1.10). Catalysed by acetaldehyde dehydrogenase / alcohol dehydrogenase: BV494_03630.
- 5-Methylcytosine <=> Thymine. 5-Methylcytosine + H2O <=> Thymine + Ammonia (R01411, EC 3.5.4.1). Catalysed by cytosine/creatinine deaminase: BV494_03995, BV494_15310.
- 2-Dehydro-3-deoxy-D-xylonate <=> Pyruvate. 2-Dehydro-3-deoxy-D-xylonate <=> Pyruvate + Glycolaldehyde (R01782, EC 4.1.2.28). Catalysed by 2-dehydro-3-deoxy-D-pentonate aldolase: BV494_06660.
- D-Xylose <=> D-Xylulose (R01432, EC 5.3.1.5). Catalysed by xylose isomerase: BV494_00240, BV494_07285.
- Cob(I)alamin <=> Cobamide coenzyme. ATP + Cob(I)alamin <=> Triphosphate + Cobamide coenzyme (R01492, EC 2.5.1.17). Catalysed by cob(I)alamin adenosyltransferase: BV494_03790.
- Deoxycytidine <=> dCMP. dCMP + H2O <=> Deoxycytidine + Orthophosphate (R01664, EC 3.1.3.5, 3.1.3.89). Catalysed by 5'-nucleotidase: BV494_11045; 5'/3'-nucleotidase: BV494_20265; 5'-deoxynucleotidase: BV494_01600.
- Pyridoxal <=> Pyridoxine. Pyridoxine + NADP+ <=> Pyridoxal + NADPH + H+ (R01708, EC 1.1.1.65). Catalysed by pyridoxine 4-dehydrogenase: BV494_22640.
- Pyridoxal <=> Pyridoxamine. Pyridoxamine + H2O + Oxygen <=> Pyridoxal + Ammonia + Hydrogen peroxide (R01710, EC 1.4.3.5). Catalysed by pyridoxamine 5'-phosphate oxidase: BV494_08635.
- Pyridoxal <=> Pyridoxine. Pyridoxine + Oxygen <=> Pyridoxal + Hydrogen peroxide (R01711, EC 1.4.3.5). Catalysed by pyridoxamine 5'-phosphate oxidase: BV494_08635.
- (R)-S-Lactoylglutathione <=> (R)-Lactate. (R)-S-Lactoylglutathione + H2O <=> Glutathione + (R)-Lactate (R01736, EC 3.1.2.6). Catalysed by hydroxyacylglutathione hydrolase: BV494_02760.
- 2-Keto-D-gluconic acid <=> D-Gluconic acid. D-Gluconic acid + NADP+ <=> 2-Keto-D-gluconic acid + NADPH + H+ (R01739, EC 1.1.1.215). Catalysed by glyoxylate/hydroxypyruvate/2-ketogluconate reductase: BV494_16590.
- 2-Keto-D-gluconic acid <=> D-Gluconic acid. D-Gluconic acid + FAD <=> 2-Keto-D-gluconic acid + FADH2 (R01741, EC 1.1.99.3). Catalysed by gluconate 2-dehydrogenase alpha chain: BV494_05870, BV494_10370, BV494_23850; gluconate 2-dehydrogenase gamma chain: BV494_05875, BV494_10375, BV494_23855.
- O-Acetyl-L-homoserine <=> L-Homoserine. Acetyl-CoA + L-Homoserine <=> CoA + O-Acetyl-L-homoserine (R01776, EC 2.3.1.31). Catalysed by homoserine O-succinyltransferase/O-acetyltransferase: BV494_18465.
- Quinate <=> 3-Dehydroquinate. Quinate + PQQ <=> PQQH2 + 3-Dehydroquinate (R01873, EC 1.1.5.8). Catalysed by quinate dehydrogenase (quinone): BV494_23725.
- O-Acetyl-L-homoserine <=> L-Homocysteine. O-Acetyl-L-homoserine + Thiosulfate + Thioredoxin + H+ <=> L-Homocysteine + Sulfite + Thioredoxin disulfide + Acetate (R02026). Catalysed by cystathionine gamma-synthase: BV494_17475.
- Imidazole-4-acetaldehyde <=> Imidazole-4-acetate. Imidazole-4-acetaldehyde + NAD+ + H2O <=> Imidazole-4-acetate + NADH + H+ (R04065, EC 1.2.1.3). Catalysed by aldehyde dehydrogenase (NAD+): BV494_18695.
- Mannitol <=> D-Mannitol 1-phosphate. D-Mannitol 1-phosphate + H2O <=> Mannitol + Orthophosphate (R02167, EC 3.1.3.22). Catalysed by mannitol-1-/sugar-/sorbitol-6-phosphatase: BV494_01590; mannitol-1-/sugar-/sorbitol-6-/2-deoxyglucose-6-phosphatase: BV494_08990.
- D-Mannitol 1-phosphate <=> D-Fructose 6-phosphate. D-Mannitol 1-phosphate + NAD+ <=> D-Fructose 6-phosphate + NADH + H+ (R00758, EC 1.1.1.17). Catalysed by mannitol-1-phosphate 5-dehydrogenase: BV494_16505.
- (S)-Lactaldehyde <=> (S)-Lactate. (S)-Lactaldehyde + NAD+ + H2O <=> (S)-Lactate + NADH + H+ (R01446, EC 1.2.1.22). Catalysed by lactaldehyde dehydrogenase / glycolaldehyde dehydrogenase: BV494_23485.
